sf301 (PaulineGHG/aucomana): superpathway of pyrimidine deoxyribonucleotides de novo biosynthesis (E. coli)
Organism: an organism or community that the file does not name
13 reactions and 15 genes.

reaction | equation | compartment | EC | gene rule | PMID
CDPREDUCT-RXN: ribonucleoside-diphosphate reductase 1, beta subunit, B2 | CDP + a reduced thioredoxin => dCDP + an oxidized thioredoxin + H2O | cytosol | - | (SF2704) or (SF2316) or (SF2703) or (SF2317) or (SF2798) | -
DCDPKIN-RXN: nucleoside diphosphate kinase | dCDP + ATP => dCTP + ADP | cytosol | - | SF2564 | -
DCTP-DEAM-RXN: 2-deoxycytidine 5-triphosphate deaminase | H+ + dCTP + H2O => ammonium + dUTP | cytosol | - | SF2129 | -
DUTP-PYROP-RXN: deoxyuridinetriphosphatase | dUTP + H2O => H+ + dUMP + diphosphate | cytosol | - | SF3679 | -
THYMIDYLATESYN-RXN: thymidylate synthetase | a 5,10-methylenetetrahydrofolate + dUMP => dTMP + a 7,8-dihydrofolate | cytosol | - | (SF2837) or (SF3924) | -
DTMPKI-RXN: putative thymidylate kinase | ATP + dTMP => ADP + dTDP | cytosol | - | (SF1102) or (SF1101) or (SF1041) or (SF1083) | -
DTDPKIN-RXN: nucleoside diphosphate kinase | dTDP + ATP => dTTP + ADP | cytosol | - | SF2564 | -
RIBONUCLEOSIDE-DIP-REDUCTII-RXN | CDP + a reduced NrdH glutaredoxin-like protein => dCDP + an oxidized NrdH glutaredoxin-like protein + H2O | cytosol | - | (SF2704) or (SF2316) or (SF2703) or (SF2317) or (SF2798) | -
RXN0-722 | UDP + a reduced NrdH glutaredoxin-like protein => dUDP + an oxidized NrdH glutaredoxin-like protein + H2O | cytosol | - | (SF2703) or (SF2316) or (SF2704) or (SF2317) or (SF2798) | -
DUDPKIN-RXN: nucleoside diphosphate kinase | dUDP + ATP => dUTP + ADP | cytosol | - | SF2564 | -
RXN0-723: anaerobic ribonucleoside-triphosphate reductase | formate + CTP + H+ => dCTP + CO2 + H2O | cytosol | - | SF4252 | -
RXN0-724: anaerobic ribonucleoside-triphosphate reductase | formate + UTP + H+ => dUTP + CO2 + H2O | cytosol | - | SF4252 | -
UDPREDUCT-RXN: ribonucleoside-diphosphate reductase 1, beta subunit, B2 | UDP + a reduced thioredoxin => H2O + dUDP + an oxidized thioredoxin | cytosol | - | (SF2703) or (SF2316) or (SF2704) or (SF2317) or (SF2798) | -